Bifidobacterium shunt in Ectocarpus
Subsystem of phaeogem Ectocarpus sp3 FEMALE, a genome-scale metabolic model of Ectocarpus. It holds 12 reactions and 62 genes.

reaction | equation | compartment | EC | gene rule | PMID
1TRANSKETO-RXN: Sedoheptulose-7-phosphate:D-glyceraldehyde-3-phosphate | D-sedoheptulose 7-phosphate + D-glyceraldehyde 3-phosphate <-> D-ribose 5-phosphate + D-xylulose 5-phosphate | cytosol | - | (Ecto_sp3_F_contig9155_17316_1) or (Ecto_sp3_F_contig16885_4558_1) or (Ecto_sp3_F_contig1972_5811_1) or (Ecto_sp3_F_contig8032_16210_1) or (Ecto_sp3_F_contig55897_13373_1 and Ecto_sp3_F_contig10470_480_1 and Ecto_sp3_F_contig10470_481_1) | -
RIB5PISOM-RXN: D-Ribose-5-phosphate ketol-isomerase | D-ribose 5-phosphate <-> D-ribulose 5-phosphate | cytosol | - | (Ecto_sp3_F_contig4068_10900_1) or (Ecto_sp3_F_contig2657_7975_1) | -
RIBULP3EPIM-RXN: D-Ribulose-5-phosphate 3-epimerase | D-ribulose 5-phosphate <-> D-xylulose 5-phosphate | cytosol | - | (Ecto_sp3_F_contig8966_17126_1) or (Ecto_sp3_F_contig9564_17663_1) or (Ecto_sp3_F_contig6276_14316_1) | -
2PGADEHYDRAT-RXN: 2-Phospho-D-glycerate hydro-lyase | 2-phospho-D-glycerate <-> phosphoenolpyruvate + H2O | cytosol | - | (Ecto_sp3_F_contig63_14337_1) or (Ecto_sp3_F_contig2238_6762_1) or (Ecto_sp3_F_contig26064_7842_1 and Ecto_sp3_F_contig2238_6762_1) or (Ecto_sp3_F_contig26064_7842_1) | -
PEPDEPHOS-RXN: ATP:pyruvate O2-phosphotransferase | H+ + phosphoenolpyruvate + ADP -> pyruvate + ATP | cytosol | - | (Ecto_sp3_F_contig5605_13404_1) or (Ecto_sp3_F_contig3600_10079_1) or (Ecto_sp3_F_contig8230_16434_1) or (Ecto_sp3_F_contig43428_11367_1) or (Ecto_sp3_F_contig127_2129_1) or (Ecto_sp3_F_contig127_2130_1) | -
3PGAREARR-RXN: 2-Phospho-D-glycerate 2,3-phosphomutase | 2-phospho-D-glycerate <-> 3-phospho-D-glycerate | cytosol | - | (Ecto_sp3_F_contig11868_1530_1 and Ecto_sp3_F_contig26335_7920_1) or (Ecto_sp3_F_contig3056_8967_1) or (Ecto_sp3_F_contig1089_807_1) or (Ecto_sp3_F_contig15105_3594_1) or (Ecto_sp3_F_contig7490_15635_1) or (Ecto_sp3_F_contig2849_8468_1) or (Ecto_sp3_F_contig2865_8508_1) or (Ecto_sp3_F_contig15325_3717_1) or (Ecto_sp3_F_contig1223_1794_1) or (Ecto_sp3_F_contig2849_8467_1) or (Ecto_sp3_F_contig6994_15080_1) | -
PHOSGLYPHOS-RXN: ATP:3-phospho-D-glycerate 1-phosphotransferase | 3-phospho-D-glycerate + ATP <-> 3-phospho-D-glyceroyl phosphate + ADP | cytosol | - | (Ecto_sp3_F_contig2884_8557_1) or (Ecto_sp3_F_contig12802_2202_1) or (Ecto_sp3_F_contig188_5424_1) or (Ecto_sp3_F_contig3331_9552_1) or (Ecto_sp3_F_contig188_5423_1) or (Ecto_sp3_F_contig208_6220_1) or (Ecto_sp3_F_contig558_13356_1) or (Ecto_sp3_F_contig3611_10096_1) or (Ecto_sp3_F_contig191_5546_1) or (Ecto_sp3_F_contig32180_9326_1) or (Ecto_sp3_F_contig208_6220_1 and Ecto_sp3_F_contig2884_8557_1) or (Ecto_sp3_F_contig50887_12619_1) or (Ecto_sp3_F_contig50887_12619_1 and Ecto_sp3_F_contig191_5546_1 and Ecto_sp3_F_contig32180_9326_1 and Ecto_sp3_F_contig3331_9552_1 and Ecto_sp3_F_contig796_16134_1) or (Ecto_sp3_F_contig188_5424_1 and Ecto_sp3_F_contig188_5423_1) or (Ecto_sp3_F_contig796_16134_1 and Ecto_sp3_F_contig191_5546_1) | -
GAPOXNPHOSPHN-RXN: D-Glyceraldehyde-3-phosphate:NAD+ oxidoreductase(phosphorylating) | D-glyceraldehyde 3-phosphate + phosphate + NAD+ <-> H+ + 3-phospho-D-glyceroyl phosphate + NADH | cytosol | - | (Ecto_sp3_F_contig4250_11210_1) or (Ecto_sp3_F_contig4920_12357_1) or (Ecto_sp3_F_contig11181_1038_1) or (Ecto_sp3_F_contig4281_11258_1) or (Ecto_sp3_F_contig14084_3010_1) or (Ecto_sp3_F_contig12316_1853_1) | -
ACETATEKIN-RXN: ATP:acetate phosphotransferase | ATP + acetate <-> ADP + acetyl phosphate | cytosol | - | Ecto_sp3_F_contig974_17808_1 | -
GLUCOKIN-RXN: hexokinase | D-glucopyranose + ATP -> D-glucopyranose 6-phosphate + ADP + H+ | cytosol | - | (Ecto_sp3_F_contig12019_1642_1) or (Ecto_sp3_F_contig3909_10622_1) or (Ecto_sp3_F_contig1929_5629_1) or (Ecto_sp3_F_contig8340_16537_1) or (Ecto_sp3_F_contig7681_15841_1) | -
PGLUCISOM-RXN: beta-D-Glucose 6-phosphate ketol-isomerase | α-D-glucose 6-phosphate <-> β-D-fructofuranose 6-phosphate | cytosol | - | (Ecto_sp3_F_contig8955_17118_1) or (Ecto_sp3_F_contig14056_2990_1) or (Ecto_sp3_F_contig3185_9248_1) or (Ecto_sp3_F_contig8955_17118_1 and Ecto_sp3_F_contig3185_9248_1) | -
TRANSALDOL-RXN: Sedoheptulose-7-phosphate:D-glyceraldehyde-3-phosphate | D-sedoheptulose 7-phosphate + D-glyceraldehyde 3-phosphate <-> β-D-fructofuranose 6-phosphate + D-erythrose 4-phosphate | cytosol | - | (Ecto_sp3_F_contig13485_2624_1) or (Ecto_sp3_F_contig1116_1016_1) | -